SRR9205963.asm1 (Gibbons-Lab/2021_microbiome_course_data): ATP-driven transport
Organism: an organism or community that the file does not name
10 reactions and 4 genes.
The model file names no subsystems; reactions are grouped by the subsystem or pathway that their identifiers have in BiGG, VMH, KEGG or MetaCyc, so a group may be only a fragment of its pathway.

1. L-arginine transport via ABC system, EC 3.6.3.21
   L-Arginine [extracellular space] + ATP [cytosol] + H2O [cytosol] => ADP [cytosol] + L-Arginine [cytosol] + H+ [cytosol] + Phosphate [cytosol]
   Genes: k141_37_28 or k141_42_130
   Rhea 29879, 29880; MetaNetX MNXR95952

2. L-asparagine transport via ABC system
   L-Asparagine [extracellular space] + ATP [cytosol] + H2O [cytosol] => ADP [cytosol] + L-Asparagine [cytosol] + H+ [cytosol] + Phosphate [cytosol]
   Genes: k141_37_28 or k141_42_130
   MetaNetX MNXR96065

3. Glycine transport via ABC system
   ATP [cytosol] + Glycine [extracellular space] + H2O [cytosol] => ADP [cytosol] + Glycine [cytosol] + H+ [cytosol] + Phosphate [cytosol]
   Genes: k141_37_28 or k141_42_130
   MetaNetX MNXR100367

4. L-lysine transport via ABC system, EC 3.6.3.21
   ATP [cytosol] + H2O [cytosol] + L-Lysine [extracellular space] => ADP [cytosol] + H+ [cytosol] + L-Lysine [cytosol] + Phosphate [cytosol]
   Genes: k141_37_28 or k141_42_130
   Rhea 29887, 29888; MetaNetX MNXR101265

5. NAabc
   ATP [cytosol] + H2O [cytosol] + Sodium [extracellular space] => ADP [cytosol] + H+ [cytosol] + Sodium [cytosol] + Phosphate [cytosol]
   Genes: k141_42_62

6. PHEabc
   ATP [cytosol] + H2O [cytosol] + L-Phenylalanine [extracellular space] => ADP [cytosol] + H+ [cytosol] + L-Phenylalanine [cytosol] + Phosphate [cytosol]
   Genes: k141_37_28 or k141_42_130

7. L-serine transport via ABC system
   ATP [cytosol] + H2O [cytosol] + L-Serine [extracellular space] => ADP [cytosol] + H+ [cytosol] + Phosphate [cytosol] + L-Serine [cytosol]
   Genes: k141_37_28 or k141_42_130
   MetaNetX MNXR104351

8. L-threonine transport via ABC system
   ATP [cytosol] + H2O [cytosol] + L-Threonine [extracellular space] => ADP [cytosol] + H+ [cytosol] + Phosphate [cytosol] + L-Threonine [cytosol]
   Genes: k141_37_28 or k141_42_130 or k141_8_19
   MetaNetX MNXR104849

9. TRPabc
   ATP [cytosol] + H2O [cytosol] + L-Tryptophan [extracellular space] => ADP [cytosol] + H+ [cytosol] + Phosphate [cytosol] + L-Tryptophan [cytosol]
   Genes: k141_37_28 or k141_42_130

10. TYRabc
   ATP [cytosol] + H2O [cytosol] + L-Tyrosine [extracellular space] => ADP [cytosol] + H+ [cytosol] + Phosphate [cytosol] + L-Tyrosine [cytosol]
   Genes: k141_37_28 or k141_42_130

Genes: k141_37_28, k141_42_130, k141_42_62, k141_8_19